One subsystem of Leaf67 (apachecolab/GEM-Generation-Pipeline), a genome-scale metabolic model of an organism or community that the file does not name: 21 reactions and 28 genes.

- D-Glyceraldehyde + H+ + NADH <=> Glycerol + NAD+ in the cytosol. Alcohol dehydrogenase (glycerol) (EC 1.1.1.21, 1.1.1.72), encoded by WP_056002666.1.
- Aminoacetaldehyde + H_2O + NAD+ <=> Glycine + 2 H+ + NADH in the cytosol. Aminoacetaldehyde oxidation, encoded by WP_055997308.1.
- Butanal + H+ + NADH <=> 1-Butanol + NAD+ in the cytosol. Butanol synthase (EC 1.1.1.-), encoded by WP_055995822.1 or WP_055998290.1 or WP_055998378.1 or WP_056003153.1.
- Dihydroxyacetone + Phosphoenolpyruvate => Dihydroxyacetone phosphate + Pyruvate in the cytosol. Dihydroxyacetone phosphotransferase (EC 2.7.1.121), encoded by WP_056000078.1 or (WP_056000078.1 and WP_056000966.1).
- Dihydroxyacetone phosphate => Methylglyoxal + Phosphate in the cytosol. Methylglyoxal synthase (EC 4.2.3.3), encoded by WP_056003674.1 (can also be spontaneous).
- H+ + Methylglyoxal + NADPH => Acetol cytosol + NADP+ in the cytosol. Aldose reductase (methylglyoxal) (EC 1.1.1.-), encoded by WP_055995822.1 or WP_055998007.1 or WP_055998290.1 or WP_055998378.1 or WP_056003153.1 or WP_056003316.1.
- Acetol cytosol + H+ + NADPH => (S)-Propane-1,2-diol + NADP+ in the cytosol. Aldose reductase (acetol), no gene assigned.
- Reduced glutathione + Methylglyoxal => (R)-S-Lactoylglutathione in the cytosol. GLYCS_I, encoded by WP_055998922.1.
- Reduced glutathione + Methylglyoxal => (R)-S-Lactoylglutathione in the cytosol. Lactoylglutathione lyase (EC 4.4.1.5), encoded by WP_055997272.1 or WP_056000560.1.
- H_2O + (R)-S-Lactoylglutathione => Reduced glutathione + H+ + D-Lactate in the cytosol. Hydroxyacylglutathione hydrolase (EC 3.1.2.6), encoded by WP_055996530.1 or WP_056000868.1.
- Reduced glutathione + D-Lactaldehyde + NAD+ <=> H+ + (R)-S-Lactoylglutathione + NADH in the cytosol. D-Lactaldehyde NAD+ oxidoreductase (glutathione-formylating), encoded by WP_056002666.1.
- D-Lactate + NAD+ <=> H+ + NADH + Pyruvate in the cytosol. D-lactate dehydrogenase (EC 1.1.1.28), encoded by WP_235531680.1.
- 2-Oxobutanoate + H+ + Pyruvate => (S)-2-Aceto-2-hydroxybutanoate + CO_2 in the cytosol. 2-aceto-2-hydroxybutanoate synthase (EC 2.2.1.6), encoded by WP_055994664.1 or WP_055996557.1 or (WP_055994664.1 and WP_055994666.1).
- CO_2 + H_2O + Phosphoenolpyruvate => H+ + Oxaloacetate + Phosphate in the cytosol. Phosphoenolpyruvate carboxylase (EC 4.1.1.31), encoded by WP_056001475.1.
- H_2O + Pyruvate + Ubiquinone-8 => Acetate + CO_2 + Ubiquinol-8 in the cytosol. Pyruvate oxidase, encoded by WP_056000772.1.
- D-Lactate + Ubiquinone-8 => Pyruvate + Ubiquinol-8 in the cytosol. D-lactate dehydrogenase, encoded by WP_235531680.1.
- L-Lactate + Ubiquinone-8 => Pyruvate + Ubiquinol-8 in the cytosol. L-Lactate dehydrogenase (ubiquinone) (EC 1.1.2.3), encoded by WP_055997532.1 or WP_055998282.1 or (WP_056003950.1 and WP_056003953.1).
- L-Lactate + Menaquinone 8 => Menaquinol 8 + Pyruvate in the cytosol. L-Lactate dehydrogenase (menaquinone) (EC 1.1.2.3), encoded by WP_055997532.1 or WP_055998282.1 or (WP_056003950.1 and WP_056003953.1).
- 2-Oxoglutarate + H+ => CO_2 + Succinic semialdehyde in the cytosol. 2 oxoglutarate decarboxylase (EC 4.1.1.71), encoded by WP_055996557.1.
- H+ + D-Lactaldehyde + NADPH => (R)-Propane-1,2-diol + NADP+ in the cytosol. Propane-1,2-diol:NADP+ 1-oxidoreductase (EC 1.1.1), encoded by WP_055995808.1.
- Acetyl-CoA + Phosphate <=> Acetyl phosphate + CoA in the cytosol. Phosphotransacetylase (EC 2.3.1.8), encoded by WP_056004486.1.

Subsystem: Pyruvate metabolism